# Biosynthesis of secondary metabolites - Desulfomicrobium sp. ZS1 (part 2 of 2)
KEGG pathway desu01110
Organism: Desulfomicrobium sp. ZS1 (Prokaryotes > Bacteria > Thermodesulfobacteriota > Desulfomicrobium)
Derived from the reference map by orthology, which does not show that the pathway is active here.

## Further reactions
  Malonyl-CoA <=> Dodecanoyl-[acyl-carrier protein]. Malonyl-CoA + Acetyl-CoA <=> Dodecanoyl-[acyl-carrier protein] (R11671). Catalysed by 3-oxoacyl-[acyl-carrier protein] reductase: fabG (NLA06_00340), NLA06_07660; enoyl-[acyl-carrier protein] reductase I: NLA06_11320; [acyl-carrier-protein] S-malonyltransferase: NLA06_05825.
  L-Aspartate <=> Oxaloacetate. L-Aspartate + 2-Oxoglutarate <=> Oxaloacetate + L-Glutamate (R00355, EC 2.6.1.1). Catalysed by aspartate aminotransferase: NLA06_14900; aspartate aminotransferase: NLA06_16405.
  Pyruvate <=> Phosphoenolpyruvate. ATP + Pyruvate + H2O <=> AMP + Phosphoenolpyruvate + Orthophosphate (R00199, EC 2.7.9.2). Catalysed by pyruvate, water dikinase: NLA06_02790, NLA06_02795, NLA06_04535, NLA06_10010, ppsA (NLA06_11890).
  Pyruvate <=> Phosphoenolpyruvate. ATP + Pyruvate <=> ADP + Phosphoenolpyruvate (R00200, EC 2.7.1.40). Catalysed by pyruvate kinase: pyk (NLA06_15045).
  Pyruvate <=> Acetyl-CoA. Pyruvate + CoA + NAD+ <=> Acetyl-CoA + CO2 + NADH + H+ (R00209, EC 1.2.1.104). Catalysed by dihydrolipoyl dehydrogenase: NLA06_02945, lpdA.
  Pyruvate <=> Acetyl-CoA. 2 Reduced ferredoxin + Acetyl-CoA + CO2 + 2 H+ <=> 2 Oxidized ferredoxin + Pyruvate + CoA (R01196, EC 1.2.7.1, 1.2.7.11). Catalysed by 2-oxoglutarate/2-oxoacid ferredoxin oxidoreductase subunit alpha: NLA06_00445, NLA06_12005, NLA06_13530; 2-oxoglutarate/2-oxoacid ferredoxin oxidoreductase subunit beta: NLA06_00450, NLA06_12000, NLA06_13535; pyruvate-ferredoxin/flavodoxin oxidoreductase: nifJ (NLA06_08420).
  4-Coumarate <=> 4-Hydroxystyrene. 4-Coumarate <=> 4-Hydroxystyrene + CO2 (R02952, EC 4.1.1.102). Catalysed by flavin prenyltransferase: NLA06_07075.
  Sinapyl alcohol <=> Syringyl lignin (R03919, EC 1.11.1.21). Catalysed by catalase-peroxidase: katG (NLA06_08295).
  L-Tyrosine <=> 3-(4-Hydroxyphenyl)pyruvate. L-Tyrosine + 2-Oxoglutarate <=> 3-(4-Hydroxyphenyl)pyruvate + L-Glutamate (R00734, EC 2.6.1.1, 2.6.1.9). Catalysed by aspartate aminotransferase: NLA06_14900; histidinol-phosphate aminotransferase: hisC; aspartate aminotransferase: NLA06_16405.
  Coniferyl alcohol <=> Guaiacyl lignin (R02596, EC 1.11.1.21). Catalysed by catalase-peroxidase: katG.
  4-Coumaryl alcohol <=> p-Hydroxyphenyl lignin (R04007, EC 1.11.1.21). Catalysed by catalase-peroxidase: katG.
  Dimethylallyl diphosphate <=> tRNA containing 6-isopentenyladenosine. Dimethylallyl diphosphate + tRNA adenine <=> Diphosphate + tRNA containing 6-isopentenyladenosine (R01122, EC 2.5.1.75). Catalysed by tRNA dimethylallyltransferase: miaA (NLA06_10945).
  Dimethylallyl diphosphate <=> 1-Hydroxy-2-methyl-2-butenyl 4-diphosphate. Dimethylallyl diphosphate + 2 Oxidized ferredoxin + H2O <=> 1-Hydroxy-2-methyl-2-butenyl 4-diphosphate + 2 Reduced ferredoxin + 2 H+ (R08210, EC 1.17.7.4). Catalysed by 4-hydroxy-3-methylbut-2-en-1-yl diphosphate reductase: ispH.
  Chorismate <=> 3-[(1-Carboxyvinyl)oxy]benzoate. Chorismate <=> 3-[(1-Carboxyvinyl)oxy]benzoate + H2O (R10666, EC 4.2.1.151). Catalysed by chorismate dehydratase: NLA06_04055.
  3-[(1-Carboxyvinyl)oxy]benzoate <=> 6-Amino-6-deoxyfutalosine. S-Adenosyl-L-methionine + 3-[(1-Carboxyvinyl)oxy]benzoate + H2O <=> 6-Amino-6-deoxyfutalosine + L-Methionine + HCO3- (R10667, EC 2.5.1.120). Catalysed by aminodeoxyfutalosine synthase: mqnE (NLA06_14740).
  Dehypoxanthine futalosine <=> Cyclic dehypoxanthine futalosine. Dehypoxanthine futalosine + S-Adenosyl-L-methionine <=> Cyclic dehypoxanthine futalosine + 5'-Deoxyadenosine + L-Methionine (R08588, EC 1.21.98.1). Catalysed by cyclic dehypoxanthinyl futalosine synthase: mqnC (NLA06_08700).
  Cyclic dehypoxanthine futalosine <=> 1,4-Dihydroxy-6-naphthoate. Cyclic dehypoxanthine futalosine <=> 1,4-Dihydroxy-6-naphthoate + Glycerone (R08589, EC 4.1.99.29). Catalysed by 5,8-dihydroxy-2-naphthoate synthase: NLA06_15020.
  Menaquinone <=> Menaquinol. Menaquinone + H+ + NADH <=> Menaquinol + NAD+ (R02964, EC 1.6.5.2). Catalysed by NAD(P)H dehydrogenase (quinone): NLA06_17225; NAD(P)H dehydrogenase (quinone): wrbA (NLA06_15880).
  6-Amino-6-deoxyfutalosine <=> Futalosine. 6-Amino-6-deoxyfutalosine + H2O <=> Futalosine + Ammonia (R10695, EC 3.5.4.40). Catalysed by aminodeoxyfutalosine deaminase: NLA06_11630.
  Futalosine <=> Dehypoxanthine futalosine. Futalosine + H2O <=> Dehypoxanthine futalosine + Hypoxanthine (R08587, EC 3.2.2.26). Catalysed by futalosine hydrolase: mqnB (NLA06_15015).
  Phylloquinol <=> Phylloquinone. Phylloquinone + NADH + H+ <=> Phylloquinol + NAD+ (R03816, EC 1.6.5.2). Catalysed by NAD(P)H dehydrogenase (quinone): NLA06_17225; NAD(P)H dehydrogenase (quinone): wrbA.
  2-Oxoglutarate <=> Succinyl-CoA. 2 Reduced ferredoxin + Succinyl-CoA + CO2 + 2 H+ <=> 2 Oxidized ferredoxin + 2-Oxoglutarate + CoA (R01197, EC 1.2.7.11, 1.2.7.3). Catalysed by 2-oxoglutarate/2-oxoacid ferredoxin oxidoreductase subunit alpha: NLA06_00445, NLA06_12005, NLA06_13530; 2-oxoglutarate/2-oxoacid ferredoxin oxidoreductase subunit beta: NLA06_00450, NLA06_12000, NLA06_13535; 2-oxoglutarate ferredoxin oxidoreductase subunit delta: NLA06_00440, NLA06_13525; 2-oxoglutarate ferredoxin oxidoreductase subunit gamma: NLA06_00455, NLA06_13540.
  2-Oxoglutarate <=> Succinyl-CoA. 2-Oxoglutarate + CoA + NAD+ <=> Succinyl-CoA + CO2 + NADH + H+ (R08549, EC 1.2.1.105). Catalysed by dihydrolipoyl dehydrogenase: NLA06_02945, lpdA.
  L-Glutamate <=> 2-Oxoglutarate. 2 L-Glutamate + NADP+ <=> L-Glutamine + 2-Oxoglutarate + NADPH + H+ (R00114, EC 1.4.1.13). Catalysed by glutamate synthase (NADPH) large chain: NLA06_05640, NLA06_06880; glutamate synthase (NADPH) small chain: gltA (NLA06_01085), NLA06_03195, gltA (NLA06_03265).
  L-Glutamate <=> L-Glutamyl 5-phosphate. ATP + L-Glutamate <=> ADP + L-Glutamyl 5-phosphate (R00239, EC 2.7.2.11). Catalysed by glutamate 5-kinase: proB (NLA06_17020).
  L-Glutamate <=> N-Acetyl-L-glutamate. Acetyl-CoA + L-Glutamate <=> CoA + N-Acetyl-L-glutamate (R00259, EC 2.3.1.1). Catalysed by amino-acid N-acetyltransferase: NLA06_09315; glutamate N-acetyltransferase / amino-acid N-acetyltransferase: argJ (NLA06_15930); N-acetylglutamate synthase: NLA06_04555.
  N-Acetyl-L-glutamate <=> N-Acetyl-L-glutamate 5-phosphate. ATP + N-Acetyl-L-glutamate <=> ADP + N-Acetyl-L-glutamate 5-phosphate (R02649, EC 2.7.2.8). Catalysed by acetylglutamate kinase: argB (NLA06_07750).
  3-Phospho-D-glycerate <=> 3-Phospho-D-glyceroyl phosphate. ATP + 3-Phospho-D-glycerate <=> ADP + 3-Phospho-D-glyceroyl phosphate (R01512, EC 2.7.2.3). Catalysed by phosphoglycerate kinase: NLA06_04560.
  L-Serine <=> Pyruvate. L-Serine <=> Pyruvate + Ammonia (R00220, EC 4.3.1.17). Catalysed by L-serine dehydratase: NLA06_04860.
  L-Serine <=> O-Phospho-L-serine. O-Phospho-L-serine + H2O <=> L-Serine + Orthophosphate (R00582, EC 3.1.3.3). Catalysed by phosphoserine phosphatase: serB (NLA06_15060).
  L-Cystathionine <=> L-Homocysteine. L-Cystathionine + H2O <=> L-Homocysteine + Ammonia + Pyruvate (R01286, EC 4.4.1.13). Catalysed by cysteine-S-conjugate beta-lyase: metC (NLA06_10800).
  L-Homocysteine <=> L-Methionine. 5-Methyltetrahydrofolate + L-Homocysteine <=> Tetrahydrofolate + L-Methionine (R00946, EC 2.1.1.13). Catalysed by 5-methyltetrahydrofolate--homocysteine methyltransferase: NLA06_09320; methionine synthase / methylenetetrahydrofolate reductase (NADH): NLA06_03310.
  2-(2'-Methylthio)ethylmalic acid <=> 3-(2'-Methylthio)ethylmalic acid (R08620, EC 4.2.1.170). Catalysed by 3-isopropylmalate/(R)-2-methylmalate dehydratase large subunit: leuC.
  2-Oxo-5-methylthiopentanoic acid <=> Homomethionine. 2-Oxo-5-methylthiopentanoic acid + L-Amino acid <=> Homomethionine + 2-Oxo acid (R08622, EC 2.6.1.-). Catalysed by branched-chain amino acid aminotransferase: NLA06_08805, NLA06_11980, NLA06_12030.
  2-Phospho-D-glycerate <=> Phosphoenolpyruvate. 2-Phospho-D-glycerate <=> Phosphoenolpyruvate + H2O (R00658, EC 4.2.1.11). Catalysed by enolase 1/2/3: eno (NLA06_16100).
  2-Phospho-D-glycerate <=> 3-Phospho-D-glycerate (R01518, EC 5.4.2.12). Catalysed by 2,3-bisphosphoglycerate-independent phosphoglycerate mutase: gpmI (NLA06_04125); 2,3-bisphosphoglycerate-independent phosphoglycerate mutase: NLA06_16830.
  Ammonia <=> L-Glutamine. L-Glutamine + H2O <=> L-Glutamate + Ammonia (R00256, EC 3.5.1.2, 6.3.5.5). Catalysed by carbamoyl-phosphate synthase large subunit: carB; carbamoyl-phosphate synthase small subunit: carA; phosphoribosylformylglycinamidine synthase subunit PurQ / glutaminase: NLA06_12160.
  L-Proline <=> (S)-1-Pyrroline-5-carboxylate. L-Proline + NAD+ <=> (S)-1-Pyrroline-5-carboxylate + NADH + H+ (R01248, EC 1.5.1.2). Catalysed by pyrroline-5-carboxylate reductase: proC (NLA06_14410).
  L-Proline <=> (S)-1-Pyrroline-5-carboxylate. L-Proline + NADP+ <=> (S)-1-Pyrroline-5-carboxylate + NADPH + H+ (R01251, EC 1.5.1.2). Catalysed by pyrroline-5-carboxylate reductase: proC.
  L-Proline <=> (S)-1-Pyrroline-5-carboxylate. L-Proline + Quinone <=> (S)-1-Pyrroline-5-carboxylate + Hydroquinone (R01253, EC 1.5.5.2). Catalysed by RHH-type transcriptional regulator, proline utilization regulon repressor / proline dehydrogenase / delta 1-pyrroline-5-carboxylate dehydrogenase: pruA (NLA06_16035).
  ATP + Glycerol <=> ADP + sn-Glycerol 3-phosphate (R00847, EC 2.7.1.30). Catalysed by glycerol kinase: glpK (NLA06_06585).
  CDP-diacylglycerol <=> Phosphatidylserine. CDP-diacylglycerol + L-Serine <=> CMP + Phosphatidylserine (R01800, EC 2.7.8.8). Catalysed by CDP-diacylglycerol---serine O-phosphatidyltransferase: pssA (NLA06_08745).
  Phosphatidylserine <=> Phosphatidylethanolamine. Phosphatidylserine <=> Phosphatidylethanolamine + CO2 (R02055, EC 4.1.1.65). Catalysed by phosphatidylserine decarboxylase: NLA06_08750, NLA06_13390.
  Phosphatidate <=> CDP-diacylglycerol. CTP + Phosphatidate <=> Diphosphate + CDP-diacylglycerol (R01799, EC 2.7.7.41). Catalysed by phosphatidate cytidylyltransferase: NLA06_01015.
  Phosphatidate <=> 1-Acyl-sn-glycerol 3-phosphate. Phosphatidate + CoA <=> 1-Acyl-sn-glycerol 3-phosphate + Acyl-CoA (R02241, EC 2.3.1.51). Catalysed by 1-acyl-sn-glycerol-3-phosphate acyltransferase: NLA06_16545.
  ADP <=> ATP. ATP + NDP <=> ADP + Nucleoside triphosphate (R00331, EC 2.7.4.6). Catalysed by nucleoside-diphosphate kinase: ndk (NLA06_14415).
  L-Glutamate 5-semialdehyde <=> L-Glutamyl 5-phosphate. L-Glutamate 5-semialdehyde + Orthophosphate + NADP+ <=> L-Glutamyl 5-phosphate + NADPH + H+ (R03313, EC 1.2.1.41). Catalysed by glutamate-5-semialdehyde dehydrogenase: NLA06_07315.
  N-Acetyl-L-glutamate 5-semialdehyde <=> N-Acetyl-L-glutamate 5-phosphate. N-Acetyl-L-glutamate 5-semialdehyde + Orthophosphate + NADP+ <=> N-Acetyl-L-glutamate 5-phosphate + NADPH + H+ (R03443, EC 1.2.1.38). Catalysed by N-acetyl-gamma-glutamyl-phosphate reductase: argC (NLA06_15570).
  S-Adenosylmethioninamine + Putrescine <=> Spermidine. S-Adenosylmethioninamine + Putrescine <=> 5'-Methylthioadenosine + Spermidine (R01920, EC 2.5.1.16). Catalysed by spermidine synthase: NLA06_11325.
  sn-Glycerol 3-phosphate <=> Glycerone phosphate. sn-Glycerol 3-phosphate + NAD+ <=> Glycerone phosphate + NADH + H+ (R00842, EC 1.1.1.94). Catalysed by glycerol-3-phosphate dehydrogenase (NAD(P)+): NLA06_14975.
  sn-Glycerol 3-phosphate <=> Glycerone phosphate. sn-Glycerol 3-phosphate + NADP+ <=> Glycerone phosphate + NADPH + H+ (R00844, EC 1.1.1.94). Catalysed by glycerol-3-phosphate dehydrogenase (NAD(P)+): NLA06_14975.
  sn-Glycerol 3-phosphate <=> Glycerone phosphate. sn-Glycerol 3-phosphate + FAD <=> Glycerone phosphate + FADH2 (R00848, EC 1.1.5.3). Catalysed by glycerol-3-phosphate dehydrogenase: NLA06_02360, glpA (NLA06_06565); glycerol-3-phosphate dehydrogenase subunit B: glpB (NLA06_06570).
  sn-Glycerol 3-phosphate <=> 1-Acyl-sn-glycerol 3-phosphate. Acyl phosphate + sn-Glycerol 3-phosphate <=> 1-Acyl-sn-glycerol 3-phosphate + Orthophosphate (R12241, EC 2.3.1.275). Catalysed by acyl phosphate:glycerol-3-phosphate acyltransferase: plsY (NLA06_15085).
  D-Ribulose 5-phosphate <=> D-Xylulose 5-phosphate (R01529, EC 5.1.3.1). Catalysed by ribulose-phosphate 3-epimerase: rpe (NLA06_00945).
  2-Polyprenyl-6-methoxy-1,4-benzoquinone <=> 2-Polyprenyl-3-methyl-6-methoxy-1,4-benzoquinone. 2-Polyprenyl-6-methoxy-1,4-benzoquinone + S-Adenosyl-L-methionine <=> 2-Polyprenyl-3-methyl-6-methoxy-1,4-benzoquinone + S-Adenosyl-L-homocysteine (R08774). Catalysed by demethylmenaquinone methyltransferase / 2-methoxy-6-polyprenyl-1,4-benzoquinol methylase: NLA06_15005.
  D-Fructose 6-phosphate <=> D-Fructose 1,6-bisphosphate. ATP + D-Fructose 6-phosphate <=> ADP + D-Fructose 1,6-bisphosphate (R00756, EC 2.7.1.11). Catalysed by 6-phosphofructokinase 1: NLA06_10235; ATP-dependent phosphofructokinase / diphosphate-dependent phosphofructokinase: NLA06_02405.
  D-Fructose 1,6-bisphosphate <=> Glycerone phosphate + D-Glyceraldehyde 3-phosphate (R01068, EC 4.1.2.13). Catalysed by fructose-bisphosphate aldolase, class II: fba (NLA06_00465); fructose-bisphosphate aldolase, class I: NLA06_15480; fructose-bisphosphate aldolase / 2-amino-3,7-dideoxy-D-threo-hept-6-ulosonate synthase: NLA06_14000.
  D-Glyceraldehyde 3-phosphate <=> Glycerone phosphate (R01015, EC 5.3.1.1). Catalysed by triosephosphate isomerase (TIM): tpiA (NLA06_04565).
  D-Glyceraldehyde 3-phosphate <=> 3-Phospho-D-glyceroyl phosphate. D-Glyceraldehyde 3-phosphate + Orthophosphate + NAD+ <=> 3-Phospho-D-glyceroyl phosphate + NADH + H+ (R01061, EC 1.2.1.12). Catalysed by glyceraldehyde 3-phosphate dehydrogenase (phosphorylating): gap (NLA06_00470), gap (NLA06_14425).
  D-Glyceraldehyde 3-phosphate + D-Fructose 6-phosphate <=> D-Erythrose 4-phosphate + D-Xylulose 5-phosphate. D-Fructose 6-phosphate + D-Glyceraldehyde 3-phosphate <=> D-Erythrose 4-phosphate + D-Xylulose 5-phosphate (R01067, EC 2.2.1.1). Catalysed by transketolase: tkt (NLA06_09355).
  D-Glyceraldehyde 3-phosphate + Sedoheptulose 7-phosphate <=> D-Xylulose 5-phosphate + D-Ribose 5-phosphate. Sedoheptulose 7-phosphate + D-Glyceraldehyde 3-phosphate <=> D-Ribose 5-phosphate + D-Xylulose 5-phosphate (R01641, EC 2.2.1.1). Catalysed by transketolase: tkt.
  D-Ribose 5-phosphate <=> 5-Phospho-alpha-D-ribose 1-diphosphate. ATP + D-Ribose 5-phosphate <=> AMP + 5-Phospho-alpha-D-ribose 1-diphosphate (R01049, EC 2.7.6.1). Catalysed by ribose-phosphate pyrophosphokinase: NLA06_03545.
  D-Ribose 5-phosphate <=> D-Ribulose 5-phosphate (R01056, EC 5.3.1.6). Catalysed by ribose 5-phosphate isomerase B: rpiB (NLA06_09350).
  D-Glyceraldehyde 3-phosphate + Sedoheptulose 7-phosphate <=> D-Erythrose 4-phosphate + D-Fructose 6-phosphate. Sedoheptulose 7-phosphate + D-Glyceraldehyde 3-phosphate <=> D-Erythrose 4-phosphate + D-Fructose 6-phosphate (R08575, EC 2.2.1.2). Catalysed by transaldolase: fsa (NLA06_06485).
  D-Fructose 6-phosphate <=> D-Fructose 1,6-bisphosphate. D-Fructose 1,6-bisphosphate + H2O <=> D-Fructose 6-phosphate + Orthophosphate (R00762, EC 3.1.3.11). Catalysed by fructose-1,6-bisphosphatase II: glpX (NLA06_09360); fructose-1,6-bisphosphatase I: fbp (NLA06_07590).
  L-Aspartate 4-semialdehyde + 6-Deoxy-5-ketofructose 1-phosphate <=> 2-Amino-3,7-dideoxy-D-threo-hept-6-ulosonic acid. L-Aspartate 4-semialdehyde + 6-Deoxy-5-ketofructose 1-phosphate <=> 2-Amino-3,7-dideoxy-D-threo-hept-6-ulosonic acid + Hydroxypyruvaldehyde phosphate (R08568, EC 2.2.1.10). Catalysed by fructose-bisphosphate aldolase / 2-amino-3,7-dideoxy-D-threo-hept-6-ulosonate synthase: NLA06_14000.
  2-Amino-3,7-dideoxy-D-threo-hept-6-ulosonic acid <=> 3-Dehydroquinate. 2-Amino-3,7-dideoxy-D-threo-hept-6-ulosonic acid + H2O + NAD+ <=> 3-Dehydroquinate + Ammonia + NADH + H+ (R08569, EC 1.4.1.24). Catalysed by 3-dehydroquinate synthase II: NLA06_14005.
  D-Fructose 6-phosphate <=> D-Fructose 1,6-bisphosphate. Diphosphate + D-Fructose 6-phosphate <=> Orthophosphate + D-Fructose 1,6-bisphosphate (R00764, EC 2.7.1.90). Catalysed by ATP-dependent phosphofructokinase / diphosphate-dependent phosphofructokinase: NLA06_02405.
  L-2-Aminoadipate <=> 2-Oxoadipate. L-2-Aminoadipate + 2-Oxoglutarate <=> 2-Oxoadipate + L-Glutamate (R01939, EC 2.6.1.39). Catalysed by 2-aminoadipate transaminase: NLA06_15250.
  2-Oxoadipate <=> Glutaryl-CoA. 2-Oxoadipate + CoA + NAD+ <=> Glutaryl-CoA + CO2 + NADH + H+ (R01933, EC 1.2.1.-). Catalysed by dihydrolipoyl dehydrogenase: NLA06_02945, lpdA.
  Indole <=> L-Tryptophan. L-Serine + Indole <=> L-Tryptophan + H2O (R00674, EC 4.2.1.20). Catalysed by tryptophan synthase alpha chain: trpA; tryptophan synthase beta chain: trpB.
  L-Arginine <=> Agmatine. L-Arginine <=> Agmatine + CO2 (R00566, EC 4.1.1.19). Catalysed by arginine decarboxylase: speA (NLA06_01340).
  Agmatine <=> Putrescine. Agmatine + H2O <=> Putrescine + Urea (R01157, EC 3.5.3.11). Catalysed by agmatinase: speB (NLA06_05810).
  Agmatine <=> N1-[(S)-3-amino-3-carboxypropyl]agmatine. N1-[(S)-3-amino-3-carboxypropyl]agmatine + NADP+ + H2O <=> Agmatine + L-Aspartate 4-semialdehyde + NADPH + H+ (R13291, EC 1.5.1.55). Catalysed by carboxyaminopropylagmatine dehydrogenase: NLA06_01345.
  N1-[(S)-3-amino-3-carboxypropyl]agmatine <=> N1-(3-Aminopropyl)agmatine. N1-[(S)-3-amino-3-carboxypropyl]agmatine <=> N1-(3-Aminopropyl)agmatine + CO2 (R13284, EC 4.1.1.127). Catalysed by carboxyaminopropylagmatine decarboxylase: nspC (NLA06_01350).
  N1-(3-Aminopropyl)agmatine <=> Spermidine. N1-(3-Aminopropyl)agmatine + H2O <=> Spermidine + Urea (R10347, EC 3.5.3.24). Catalysed by N1-aminopropylagmatine ureohydrolase: speB.
  Prephenate <=> 3-(4-Hydroxyphenyl)pyruvate. Prephenate + NAD+ <=> 3-(4-Hydroxyphenyl)pyruvate + CO2 + NADH + H+ (R01728, EC 1.3.1.12). Catalysed by prephenate dehydrogenase: NLA06_14020.
  Isocitrate <=> Oxalosuccinate. Isocitrate + NADP+ <=> Oxalosuccinate + NADPH + H+ (R01899, EC 1.1.1.42). Catalysed by isocitrate dehydrogenase: icd (NLA06_09995).
  Oxalosuccinate <=> 2-Oxoglutarate. Oxalosuccinate <=> 2-Oxoglutarate + CO2 (R00268, EC 1.1.1.42). Catalysed by isocitrate dehydrogenase: icd.
  (S)-Malate <=> Fumarate. (S)-Malate <=> Fumarate + H2O (R01082, EC 4.2.1.2). Catalysed by fumarate hydratase subunit alpha: NLA06_15280; fumarate hydratase subunit beta: NLA06_15275; fumarate hydratase, class II: fumC (NLA06_00420).
  D-Glucose 1-phosphate <=> alpha-D-Glucose 6-phosphate (R00959, EC 5.4.2.2). Catalysed by phosphoglucomutase: pgm (NLA06_03920).
  alpha-D-Glucose 6-phosphate <=> beta-D-Glucose 6-phosphate (R02739, EC 5.3.1.9). Catalysed by glucose-6-phosphate isomerase: pgi (NLA06_14895).
  beta-D-Glucose 6-phosphate <=> D-Glucono-1,5-lactone 6-phosphate. beta-D-Glucose 6-phosphate + NADP+ <=> D-Glucono-1,5-lactone 6-phosphate + NADPH + H+ (R02736, EC 1.1.1.363, 1.1.1.49). Catalysed by glucose-6-phosphate 1-dehydrogenase: zwf (NLA06_12025).
  D-Glucono-1,5-lactone 6-phosphate <=> 6-Phospho-D-gluconate. D-Glucono-1,5-lactone 6-phosphate + H2O <=> 6-Phospho-D-gluconate (R02035, EC 3.1.1.31). Catalysed by 6-phosphogluconolactonase: pgl (NLA06_07505).
  6-Phospho-D-gluconate <=> D-Ribulose 5-phosphate. 6-Phospho-D-gluconate + NADP+ <=> D-Ribulose 5-phosphate + CO2 + NADPH + H+ (R01528, EC 1.1.1.44). Catalysed by 6-phosphogluconate dehydrogenase: gnd (NLA06_11100).
  6-Phospho-D-gluconate <=> D-Ribulose 5-phosphate. 6-Phospho-D-gluconate + NAD+ <=> D-Ribulose 5-phosphate + CO2 + NADH + H+ (R10221, EC 1.1.1.343). Catalysed by 6-phosphogluconate dehydrogenase: gnd.
  beta-D-Glucose 6-phosphate <=> D-Glucono-1,5-lactone 6-phosphate. beta-D-Glucose 6-phosphate + NAD+ <=> D-Glucono-1,5-lactone 6-phosphate + NADH + H+ (R10907, EC 1.1.1.363). Catalysed by glucose-6-phosphate 1-dehydrogenase: zwf.
  alpha-D-Glucose 6-phosphate <=> beta-D-Fructose 6-phosphate (R02740, EC 5.3.1.9). Catalysed by glucose-6-phosphate isomerase: pgi.
  alpha-D-Glucose 6-phosphate <=> D-Fructose 6-phosphate (R13199, EC 5.3.1.9). Catalysed by glucose-6-phosphate isomerase: pgi.
  D-Glucose 1-phosphate <=> D-Glucose 6-phosphate (R08639, EC 5.4.2.2). Catalysed by phosphoglucomutase: pgm.
  D-Glucose 6-phosphate <=> D-Glucose. ATP + D-Glucose <=> ADP + D-Glucose 6-phosphate (R00299, EC 2.7.1.2). Catalysed by glucokinase: NLA06_10165.
  D-Glucose 6-phosphate <=> D-Fructose 6-phosphate (R00771, EC 5.3.1.9). Catalysed by glucose-6-phosphate isomerase: pgi.
  1D-myo-Inositol 3-phosphate <=> myo-Inositol. 1D-myo-Inositol 3-phosphate + H2O <=> myo-Inositol + Orthophosphate (R01187, EC 3.1.3.25). Catalysed by myo-inositol-1(or 4)-monophosphatase: NLA06_04040.
  Starch <=> D-Glucose 1-phosphate. Starch + Orthophosphate <=> Amylose + D-Glucose 1-phosphate (R02111, EC 2.4.1.1). Catalysed by glycogen phosphorylase: NLA06_07290, glgP (NLA06_14330); 4-alpha-glucanotransferase: malQ (NLA06_14725).
  L-Homoserine <=> O-Succinyl-L-homoserine. Succinyl-CoA + L-Homoserine <=> CoA + O-Succinyl-L-homoserine (R01777, EC 2.3.1.46). Catalysed by homoserine O-acetyltransferase/O-succinyltransferase: NLA06_02365.
  Succinate <=> Succinyl-CoA. ATP + Succinate + CoA <=> ADP + Orthophosphate + Succinyl-CoA (R00405, EC 6.2.1.5). Catalysed by succinyl-CoA synthetase alpha subunit: NLA06_05965, sucD (NLA06_09210); succinyl-CoA synthetase beta subunit: NLA06_05970.
  Succinate <=> Fumarate. Quinone + Succinate <=> Hydroquinone + Fumarate (R02164, EC 1.3.5.1). Catalysed by succinate dehydrogenase flavoprotein subunit: NLA06_15290; succinate dehydrogenase iron-sulfur subunit: NLA06_15285; succinate dehydrogenase subunit C: NLA06_15295.
  Aminofructose 6-phosphate <=> Iminoerythrose 4-phosphate. Aminofructose 6-phosphate + D-Ribose 5-phosphate <=> Iminoerythrose 4-phosphate + Sedoheptulose 7-phosphate (R06590, EC 2.2.1.1). Catalysed by transketolase: tkt.
  AMP <=> ADP. ATP + AMP <=> 2 ADP (R00127, EC 2.7.4.3). Catalysed by adenylate kinase: NLA06_04060.
  IMP <=> 1-(5'-Phosphoribosyl)-5-formamido-4-imidazolecarboxamide. IMP + H2O <=> 1-(5'-Phosphoribosyl)-5-formamido-4-imidazolecarboxamide (R01127, EC 3.5.4.10). Catalysed by phosphoribosylaminoimidazolecarboxamide formyltransferase / IMP cyclohydrolase: NLA06_15075.
  IMP <=> Xanthosine 5'-phosphate. IMP + NAD+ + H2O <=> Xanthosine 5'-phosphate + NADH + H+ (R01130, EC 1.1.1.205). Catalysed by IMP dehydrogenase: guaB (NLA06_12475).
  Xanthosine 5'-phosphate <=> Xanthine. Xanthosine 5'-phosphate + Diphosphate <=> Xanthine + 5-Phospho-alpha-D-ribose 1-diphosphate (R02142, EC 2.4.2.22, 2.4.2.8). Catalysed by hypoxanthine phosphoribosyltransferase: hpt (NLA06_09310); xanthine phosphoribosyltransferase: gpt (NLA06_16160).
  Xanthosine 5'-phosphate <=> Xanthosine. Xanthosine 5'-phosphate + H2O <=> Xanthosine + Orthophosphate (R02719, EC 3.1.3.5). Catalysed by 5'-nucleotidase: NLA06_07880; 5'/3'-nucleotidase: surE (NLA06_00460).
  Xanthosine <=> Xanthine. Xanthosine + Orthophosphate <=> Xanthine + alpha-D-Ribose 1-phosphate (R02297, EC 2.4.2.1). Catalysed by purine-nucleoside phosphorylase: NLA06_11250; purine/pyrimidine-nucleoside phosphorylase: NLA06_03950.
  L-Asparagine <=> L-Aspartate. L-Asparagine + H2O <=> L-Aspartate + Ammonia (R00485, EC 3.5.1.1). Catalysed by L-asparaginase: ansA (NLA06_16540).
  Sulfate <=> Adenylyl sulfate. ATP + Sulfate <=> Diphosphate + Adenylyl sulfate (R00529, EC 2.7.7.4). Catalysed by sulfate adenylyltransferase: NLA06_12700, sat (NLA06_15970).
  L-Asparagine <=> L-Aspartate. ATP + L-Aspartate + L-Glutamine + H2O <=> AMP + Diphosphate + L-Asparagine + L-Glutamate (R00578, EC 6.3.5.4). Catalysed by asparagine synthase (glutamine-hydrolysing): asnB (NLA06_00980).
  Ethanol <=> Acetaldehyde. Ethanol + NAD+ <=> Acetaldehyde + NADH + H+ (R00754, EC 1.1.1.1). Catalysed by alcohol dehydrogenase: NLA06_03885, NLA06_16515; alcohol dehydrogenase: NLA06_16520.
  5-Phosphoribosylamine <=> 5-Phospho-alpha-D-ribose 1-diphosphate. 5-Phosphoribosylamine + Diphosphate + L-Glutamate <=> L-Glutamine + 5-Phospho-alpha-D-ribose 1-diphosphate + H2O (R01072, EC 2.4.2.14). Catalysed by amidophosphoribosyltransferase: purF (NLA06_16050).
  L-Leucine <=> 4-Methyl-2-oxopentanoate. L-Leucine + 2-Oxoglutarate <=> 4-Methyl-2-oxopentanoate + L-Glutamate (R01090, EC 2.6.1.42). Catalysed by branched-chain amino acid aminotransferase: NLA06_08805, NLA06_11980, NLA06_12030.
  beta-D-Glucose <=> beta-D-Glucose 6-phosphate. ATP + beta-D-Glucose <=> ADP + beta-D-Glucose 6-phosphate (R01600, EC 2.7.1.2). Catalysed by glucokinase: NLA06_10165.
  Apo-[acyl-carrier protein] <=> Acyl-carrier protein. CoA + Apo-[acyl-carrier protein] <=> Adenosine 3',5'-bisphosphate + Acyl-carrier protein (R01625, EC 2.7.8.7). Catalysed by holo-[acyl-carrier protein] synthase: NLA06_11090.
  alpha-D-Glucose <=> alpha-D-Glucose 6-phosphate. ATP + alpha-D-Glucose <=> ADP + alpha-D-Glucose 6-phosphate (R01786, EC 2.7.1.2). Catalysed by glucokinase: NLA06_10165.
  N-Acetylornithine <=> N-Acetyl-L-glutamate 5-semialdehyde. N-Acetylornithine + 2-Oxoglutarate <=> N-Acetyl-L-glutamate 5-semialdehyde + L-Glutamate (R02283, EC 2.6.1.11). Catalysed by acetylornithine/N-succinyldiaminopimelate aminotransferase: NLA06_14320.
  5-Phosphoribosylamine <=> 5'-Phosphoribosylglycinamide. ATP + 5-Phosphoribosylamine + Glycine <=> ADP + Orthophosphate + 5'-Phosphoribosylglycinamide (R04144, EC 6.3.4.13). Catalysed by phosphoribosylamine---glycine ligase: purD (NLA06_11530).
  5'-Phosphoribosylglycinamide <=> 5'-Phosphoribosyl-N-formylglycinamide. 10-Formyltetrahydrofolate + 5'-Phosphoribosylglycinamide <=> Tetrahydrofolate + 5'-Phosphoribosyl-N-formylglycinamide (R04325, EC 2.1.2.2). Catalysed by phosphoribosylglycinamide formyltransferase 1: purN (NLA06_00670).
  5'-Phosphoribosyl-N-formylglycinamide <=> 2-(Formamido)-N1-(5'-phosphoribosyl)acetamidine. ATP + 5'-Phosphoribosyl-N-formylglycinamide + L-Glutamine + H2O <=> ADP + Orthophosphate + 2-(Formamido)-N1-(5'-phosphoribosyl)acetamidine + L-Glutamate (R04463, EC 6.3.5.3). Catalysed by phosphoribosylformylglycinamidine synthase subunit PurQ / glutaminase: NLA06_12160; phosphoribosylformylglycinamidine synthase subunit PurSL: NLA06_15035.
  2-(Formamido)-N1-(5'-phosphoribosyl)acetamidine <=> Aminoimidazole ribotide. ATP + 2-(Formamido)-N1-(5'-phosphoribosyl)acetamidine <=> ADP + Orthophosphate + Aminoimidazole ribotide (R04208, EC 6.3.3.1). Catalysed by phosphoribosylformylglycinamidine cyclo-ligase: purM (NLA06_00235).
  5-Carboxyamino-1-(5-phospho-D-ribosyl)imidazole <=> 1-(5-Phospho-D-ribosyl)-5-amino-4-imidazolecarboxylate (R07405, EC 5.4.99.18). Catalysed by 5-(carboxyamino)imidazole ribonucleotide mutase: purE (NLA06_11535).
  1-(5-Phospho-D-ribosyl)-5-amino-4-imidazolecarboxylate <=> 1-(5'-Phosphoribosyl)-5-amino-4-(N-succinocarboxamide)-imidazole. ATP + 1-(5-Phospho-D-ribosyl)-5-amino-4-imidazolecarboxylate + L-Aspartate <=> ADP + Orthophosphate + 1-(5'-Phosphoribosyl)-5-amino-4-(N-succinocarboxamide)-imidazole (R04591, EC 6.3.2.6). Catalysed by phosphoribosylaminoimidazole-succinocarboxamide synthase: NLA06_11315.
  1-(5'-Phosphoribosyl)-5-amino-4-(N-succinocarboxamide)-imidazole <=> 1-(5'-Phosphoribosyl)-5-amino-4-imidazolecarboxamide. 1-(5'-Phosphoribosyl)-5-amino-4-(N-succinocarboxamide)-imidazole <=> Fumarate + 1-(5'-Phosphoribosyl)-5-amino-4-imidazolecarboxamide (R04559, EC 4.3.2.2). Catalysed by adenylosuccinate lyase: purB (NLA06_15445).
  1-(5'-Phosphoribosyl)-5-amino-4-imidazolecarboxamide <=> 1-(5'-Phosphoribosyl)-5-formamido-4-imidazolecarboxamide. 10-Formyltetrahydrofolate + 1-(5'-Phosphoribosyl)-5-amino-4-imidazolecarboxamide <=> Tetrahydrofolate + 1-(5'-Phosphoribosyl)-5-formamido-4-imidazolecarboxamide (R04560, EC 2.1.2.3). Catalysed by phosphoribosylaminoimidazolecarboxamide formyltransferase / IMP cyclohydrolase: NLA06_15075.
  5'-Phosphoribosylglycinamide <=> 5'-Phosphoribosyl-N-formylglycinamide. Formate + ATP + 5'-Phosphoribosylglycinamide <=> ADP + Orthophosphate + 5'-Phosphoribosyl-N-formylglycinamide (R06974, EC 6.3.1.21). Catalysed by phosphoribosylglycinamide formyltransferase 2: purT (NLA06_09875).
  2-Octaprenyl-6-methoxy-1,4-benzoquinone <=> 2-Octaprenyl-3-methyl-6-methoxy-1,4-benzoquinone. 2-Octaprenyl-6-methoxy-1,4-benzoquinone + S-Adenosyl-L-methionine <=> 2-Octaprenyl-3-methyl-6-methoxy-1,4-benzoquinone + S-Adenosyl-L-homocysteine (R04990). Catalysed by demethylmenaquinone methyltransferase / 2-methoxy-6-polyprenyl-1,4-benzoquinol methylase: NLA06_15005.
  UDP-glucose <=> D-Glucose 1-phosphate. UTP + D-Glucose 1-phosphate <=> Diphosphate + UDP-glucose (R00289, EC 2.7.7.9). Catalysed by UTP--glucose-1-phosphate uridylyltransferase: NLA06_07340, galU (NLA06_11595).
  D-Fructose <=> D-Fructose 6-phosphate. ATP + D-Fructose <=> ADP + D-Fructose 6-phosphate (R00760, EC 2.7.1.4). Catalysed by fructokinase: NLA06_14520.
  UDP-glucose <=> Sucrose 6'-phosphate. UDP-glucose + D-Fructose 6-phosphate <=> UDP + Sucrose 6'-phosphate (R00766, EC 2.4.1.14). Catalysed by sucrose-phosphate synthase: NLA06_14525.
  Enzyme N6-(dihydrolipoyl)lysine + NAD+ <=> Enzyme N6-(lipoyl)lysine + NADH + H+ (R07618, EC 1.8.1.4). Catalysed by dihydrolipoyl dehydrogenase: NLA06_02945, lpdA.

## Other genes on the map
  plsX (NLA06_00350): phosphate acyltransferase PlsX [K03621; EC 2.3.1.274]

## Modules complete in this genome
  Lysine biosynthesis, DAP aminotransferase pathway, aspartate => lysine (M00527)
  Valine/isoleucine biosynthesis, pyruvate => valine / 2-oxobutanoate => isoleucine (M00019)
  Cysteine biosynthesis, serine => cysteine (M00021)
  Tryptophan biosynthesis, chorismate => tryptophan (M00023)
  C10-C20 isoprenoid biosynthesis, bacteria (M00364)
  Pantothenate biosynthesis, valine/L-aspartate => pantothenate (M00119)
  C5 isoprenoid biosynthesis, non-mevalonate pathway (M00096)
  Leucine biosynthesis, 2-oxoisovalerate => 2-oxoisocaproate (M00432)
  Heme biosynthesis, archaea, siroheme => heme (M00847)
  dTDP-L-Rha biosynthesis, Glc-1P => dTDP-L-Rha (M00793)

## Related pathways
  Glycolysis / Gluconeogenesis; Citrate cycle (TCA cycle); Pentose phosphate pathway; Ascorbate and aldarate metabolism; Ubiquinone and other terpenoid-quinone biosynthesis; Arginine biosynthesis; Purine metabolism; Alanine, aspartate and glutamate metabolism; Glycine, serine and threonine metabolism; Monobactam biosynthesis; Cysteine and methionine metabolism; Valine, leucine and isoleucine degradation; Valine, leucine and isoleucine biosynthesis; Lysine biosynthesis; Carbapenem biosynthesis; Histidine metabolism; Tryptophan metabolism; Phenylalanine, tyrosine and tryptophan biosynthesis; Novobiocin biosynthesis; Phosphonate and phosphinate metabolism; Cyanoamino acid metabolism; Starch and sucrose metabolism; Streptomycin biosynthesis; Polyketide sugar unit biosynthesis; Acarbose and validamycin biosynthesis; Glycerophospholipid metabolism; Glyoxylate and dicarboxylate metabolism; Butanoate metabolism; Riboflavin metabolism; Pantothenate and CoA biosynthesis; Porphyrin metabolism; Terpenoid backbone biosynthesis
